00640 - Propanoate metabolism in Parageobacillus thermoglucosidasius
Subsystem of Parageobacillus thermoglucosidasius NCIMB 11955 genome-scale model (HaijiaoShi/BIM), a genome-scale metabolic model of Parageobacillus thermoglucosidasius. It holds 59 reactions and 50 genes.

1. Succinate:CoA ligase (ADP-forming), EC 6.2.1.5
   CoA + ATP + Succinate <-> Succinyl-CoA + ADP + Orthophosphate  (cytosol)
   Genes: G_RTMO04156 or G_RTMO04574

2. (R)-Methylmalonyl-CoA CoA-carbonylmutase, EC 5.4.99.2
   Succinyl-CoA + 5 H+ -> L-Methylmalonyl-CoA  (cytosol)
   Genes: G_RTMO04208 or G_RTMO03806 or G_RTMO01135

3. Methylmalonyl-CoA epimerase, EC 5.1.99.1
   (S)-2-Methyl-3-oxopropanoyl-CoA + 4 H+ <-> L-Methylmalonyl-CoA  (cytosol)
   Genes: G_RTMO01130

4. L-Methylmalonyl-CoA Dehydrogenase, EC 1.2.1.-
   L-Methylmalonyl-CoA + NADH -> (S)-Methylmalonate semialdehyde + CoA + NAD+ + 3 H+  (cytosol)
   Genes: G_RTMO01648 or G_RTMO01382

5. (S)-Methylmalonate semialdehyde:NAD+ oxidoreductase (CoA-propanoylating), EC 1.2.1.27
   (S)-Methylmalonate semialdehyde + CoA + NAD+ -> CO2 + NADH + Propanoyl-CoA  (cytosol)
   Genes: G_RTMO01648 or G_RTMO01382

6. propanoyl-CoA:phosphate propanoyltransferase, EC 2.3.1.222
   Orthophosphate + Propanoyl-CoA -> CoA + Propanoyl phosphate  (cytosol)
   Genes: G_RTMO04839

7. ATP:propanoate phosphotransferase, EC 2.7.2.15
   Propanoyl phosphate + ADP -> Propanoate + ATP + H+  (cytosol)
   Genes: G_RTMO00945

8. ATP:propanoate adenylyltransferase, EC 6.2.1.1, 6.2.1.17
   Propanoate + ATP + 2 H+ -> Propionyladenylate + Pyrophosphate  (cytosol)
   Genes: G_RTMO00940 or G_RTMO01624 or G_RTMO02405 or G_RTMO02238

9. Propionyladenylate:CoA propionyltransferase, EC 6.2.1.1, 6.2.1.17
   Propionyladenylate + CoA -> AMP + H+ + Propanoyl-CoA  (cytosol)
   Genes: G_RTMO02238 or G_RTMO00940 or G_RTMO02405 or G_RTMO01624

10. propanoyl-CoA:carbon-dioxide ligase (ADP-forming), EC 6.4.1.3
   ATP + HCO3- + Propanoyl-CoA -> (S)-2-Methyl-3-oxopropanoyl-CoA + H+ + ADP + Orthophosphate  (cytosol)
   Genes: G_RTMO03335 or G_RTMO03340

11. (S)-Lactate:NAD+ oxidoreductase, EC 1.1.1.27
   (S)-Lactate + NAD+ <-> Pyruvate + NADH + H+  (cytosol)
   Genes: G_RTMO04782 or G_RTMO04783

12. Acetyl-CoA:formate C-acetyltransferase, EC 2.3.1.54
   CoA + Pyruvate -> Acetyl-CoA + Formate  (cytosol)
   Genes: G_RTMO02835 or G_RTMO02836

13. acetyl-CoA:phosphate acetyltransferase, EC 2.3.1.8
   Acetyl-CoA + H+ + Orthophosphate -> CoA + Acetyl phosphate  (cytosol)
   Genes: G_RTMO04839

14. ATP:acetate phosphotransferase, EC 2.7.2.15, 2.7.2.1
   Acetyl phosphate + ADP -> ATP + Acetate + H+  (cytosol)
   Genes: G_RTMO00945

15. Acetate:CoA ligase (AMP-forming), EC 6.2.1.1
   CoA + ATP + Acetate -> Pyrophosphate + AMP + Acetyl-CoA  (cytosol)
   Genes: G_RTMO00940 or G_RTMO01624 or G_RTMO02405 or G_RTMO02238

16. Acetyl-CoA:acetyl-CoA C-acetyltransferase, EC 2.3.1.9
   2 Acetyl-CoA + H+ <-> CoA + Acetoacetyl-CoA  (cytosol)
   Genes: G_RTMO01628 or G_RTMO00176

17. acetyl-CoA:carbon-dioxide ligase (ADP-forming), EC 6.4.1.2
   ATP + Acetyl-CoA + HCO3- -> Malonyl-CoA + ADP + Orthophosphate  (cytosol)
   Genes: G_RTMO00015 or G_RTMO02432 or G_RTMO02431

18. 3-oxopropanoate:NADP+ oxidoreductase (CoA-malonylating), EC 1.2.1.75
   NADPH + Malonyl-CoA -> CoA + 3-Oxopropanoate + NADP+  (cytosol)
   Genes: G_RTMO01648 or G_RTMO01382

19. 3-Oxopropanoate:NAD+ oxidoreductase (decarboxylating, CoA-acetylating), EC 1.2.1.18
   CoA + 3-Oxopropanoate + NAD+ -> CO2 + Acetyl-CoA + NADH  (cytosol)
   Genes: G_RTMO01648 or G_RTMO01382

20. butanoyl-CoA:acetyl-CoA C-butanoyltransferase, EC 2.3.1.9, 2.3.1.16
   Butanoyl-CoA + Acetyl-CoA <-> CoA + 3-Oxohexanoyl-CoA  (cytosol)
   Genes: G_RTMO02611 or G_RTMO00176 or G_RTMO02305 or G_RTMO01628 or G_RTMO03780

21. 3-Oxopropanoate:NADP+ oxidoreductase (decarboxylating, CoA-acetylating), EC 1.2.1.18
   CoA + 3-Oxopropanoate + NADP+ -> CO2 + Acetyl-CoA + NADPH  (cytosol)
   Genes: G_RTMO01648 or G_RTMO01382

22. beta-alanine:2-oxoglutarate aminotransferase, EC 2.6.1.19, 2.6.1.55
   2-Oxoglutarate + beta-Alanine -> 3-Oxopropanoate + L-Glutamate  (cytosol)
   Genes: G_RTMO01695 or G_RTMO01698

23. 2-Methyl-3-oxopropanoate:NAD+ oxidoreductase (CoA-propanoylating), EC 1.2.1.27
   CoA + 2-Methyl-3-oxopropanoate + NAD+ + H+ -> CO2 + NADH + Propanoyl-CoA  (cytosol)
   Genes: G_RTMO01648 or G_RTMO01382

24. acetyl-CoA:propanoyl-CoA 2-C-acetyltransferase, EC 2.3.1.9, 2.3.1.16
   CoA + 2-Methylacetoacetyl-CoA -> Acetyl-CoA + Propanoyl-CoA  (cytosol)
   Genes: G_RTMO00176 or G_RTMO02611 or G_RTMO02305 or G_RTMO03780 or G_RTMO01628

25. 2-Hydroxybutyrate:NAD+ oxidoreductase, EC 1.1.1.27
   2-Hydroxybutanoic acid + NAD+ -> NADH + 2 H+ + 2-Oxobutanoate  (cytosol)
   Genes: G_RTMO04783 or G_RTMO04782

26. propanoyl-CoA:formate C-propanoyltransferase, EC 2.3.1.-, 2.3.1.54
   CoA + H+ + 2-Oxobutanoate -> Formate + Propanoyl-CoA  (cytosol)
   Genes: G_RTMO02835 or G_RTMO02836

27. 2-oxobutanoate:oxygen 2-oxidoreductase (phosphorylating), EC 1.2.3.-
   Oxygen + 2 H+ + Orthophosphate + 2-Oxobutanoate -> CO2 + H2O2 + Propanoyl phosphate  (cytosol)
   Genes: G_RTMO05978
   Note: NAME: 2-oxobutanoate:oxygen 2-oxidoreductase (phosphorylating)

28. glycerone-phosphate phosphate-lyase (methylglyoxal-forming), EC 4.2.3.3
   Glyceronephosphate -> Methylglyoxal + H+ + Orthophosphate  (cytosol)
   Genes: G_RTMO04202

29. glycerol:NAD+ 2-oxidoreductase, EC 1.1.1.6
   Glycerol + NAD+ <-> Glycerone + NADH + H+  (cytosol)
   Genes: G_RTMO01554 or G_RTMO03920

30. butanoyl-CoA:electron-transfer flavoprotein 2,3-oxidoreductase, EC 1.3.8.1
   Butanoyl-CoA + FAD -> Crotonoyl-CoA + FADH2  (cytosol)
   Genes: G_RTMO02304 or G_RTMO01260 or G_RTMO00865 or G_RTMO01925

31. enoyl-CoA hydratase, EC 4.2.1.17
   H2O + Crotonoyl-CoA + 3 H+ -> 3-Hydroxybutanoyl-CoA  (cytosol)
   Genes: G_RTMO02614 or G_RTMO01440 or G_RTMO02615 or G_RTMO02306

32. (S)-3-hydroxybutanoyl-CoA hydro-lyase, EC 4.2.1.17
   (S)-3-Hydroxybutanoyl-CoA <-> H2O + Crotonoyl-CoA  (cytosol)
   Genes: G_RTMO05997
   Note: NAME: (S)-3-hydroxybutanoyl-CoA hydro-lyase

33. palmitoyl-CoA:electron-transfer flavoprotein 2,3-oxidoreductase, EC 1.3.3.6, 1.3.8.7, 1.3.8.8, 1.3.8.9, 1.3.99.-
   Palmitoyl-CoA + FAD <-> trans-Hexadec-2-enoyl-CoA + FADH2  (cytosol)
   Genes: G_RTMO01260 or G_RTMO02304 or G_RTMO00865 or G_RTMO04474 or G_RTMO01925

34. (S)-3-Hydroxyhexadecanoyl-CoA hydro-lyase, EC 4.2.1.17, 4.2.1.74
   (S)-3-Hydroxyhexadecanoyl-CoA <-> H2O + trans-Hexadec-2-enoyl-CoA  (cytosol)
   Genes: G_RTMO01440 or G_RTMO02306 or G_RTMO02614 or G_RTMO02615

35. 4-aminobutanoate:2-oxoglutarate aminotransferase, EC 2.6.1.19
   2-Oxoglutarate + 4-Aminobutanoate -> Succinate semialdehyde + L-Glutamate  (cytosol)
   Genes: G_RTMO01695 or G_RTMO01698

36. 3-Mercaptolactate:NAD+ oxidoreductase, EC 1.1.1.27
   Mercaptopyruvate + NADH + H+ -> 3-Mercaptolactate + NAD+  (cytosol)
   Genes: G_RTMO04783 or G_RTMO04782

37. octanoyl-CoA:electron-transfer flavoprotein 2-oxidoreductase, EC 1.3.3.6, 1.3.8.7, 1.3.8.8, 1.3.99.-
   FAD + Octanoyl-CoA <-> trans-Oct-2-enoyl-CoA + FADH2  (cytosol)
   Genes: G_RTMO01260 or G_RTMO01925 or G_RTMO02304 or G_RTMO04474 or G_RTMO00865

38. (S)-Hydroxyoctanoyl-CoA hydro-lyase, EC 4.2.1.17, 4.2.1.74
   (S)-Hydroxyoctanoyl-CoA <-> H2O + trans-Oct-2-enoyl-CoA  (cytosol)
   Genes: G_RTMO02614 or G_RTMO02306 or G_RTMO02615 or G_RTMO01440

39. dihydrolipoylprotein:NAD+ oxidoreductase, EC 1.8.1.4
   Dihydrolipoylprotein + NAD+ -> Lipoylprotein + NADH + H+  (cytosol)
   Genes: G_RTMO00135 or G_RTMO01152 or G_RTMO00827

40. lauroyl-CoA:electron-transfer flavoprotein 2,3-oxidoreductase, EC 1.3.3.6, 1.3.8.7, 1.3.8.8, 1.3.99.-
   FAD + Lauroyl-CoA <-> FADH2 + 2-trans-Dodecenoyl-CoA  (cytosol)
   Genes: G_RTMO01260 or G_RTMO02304 or G_RTMO00865 or G_RTMO04474 or G_RTMO01925

41. (S)-3-Hydroxydodecanoyl-CoA hydro-lyase, EC 4.2.1.17, 4.2.1.74
   (S)-3-Hydroxydodecanoyl-CoA <-> H2O + 2-trans-Dodecenoyl-CoA  (cytosol)
   Genes: G_RTMO02614 or G_RTMO02615 or G_RTMO02306 or G_RTMO01440

42. tetradecanoyl-CoA:electron-transfer flavoprotein 2,3-oxidoreductase, EC 1.3.3.6, 1.3.8.7, 1.3.8.8, 1.3.8.9, 1.3.99.-
   FAD + Tetradecanoyl-CoA <-> trans-Tetradec-2-enoyl-CoA + FADH2  (cytosol)
   Genes: G_RTMO02304 or G_RTMO00865 or G_RTMO01260 or G_RTMO01925 or G_RTMO04474

43. (S)-3-Hydroxytetradecanoyl-CoA hydro-lyase, EC 4.2.1.17, 4.2.1.74
   (S)-3-Hydroxytetradecanoyl-CoA <-> H2O + trans-Tetradec-2-enoyl-CoA  (cytosol)
   Genes: G_RTMO02614 or G_RTMO01440 or G_RTMO02306 or G_RTMO02615

44. (2S,3S)-3-Hydroxy-2-methylbutanoyl-CoA hydro-liase, EC 4.2.1.17
   (2S,3S)-3-Hydroxy-2-methylbutanoyl-CoA -> H2O + 2-Methylbut-2-enoyl-CoA  (cytosol)
   Genes: G_RTMO02614 or G_RTMO02615 or G_RTMO02306 or G_RTMO01440

45. (S)-2-methylbutanoyl-CoA:acceptor 2,3-oxidoreductase, EC 1.3.8.1, 1.3.8.7, 1.3.99.12
   (S)-2-Methylbutanoyl-CoA + FAD <-> FADH2 + 3 H+ + 2-Methylbut-2-enoyl-CoA  (cytosol)
   Genes: G_RTMO01260 or G_RTMO01925

46. (S)-Hydroxydecanoyl-CoA hydro-lyase, EC 4.2.1.17, 4.2.1.74
   (S)-Hydroxydecanoyl-CoA + 3 H+ <-> trans-Dec-2-enoyl-CoA + H2O  (cytosol)
   Genes: G_RTMO02306 or G_RTMO01440 or G_RTMO02614 or G_RTMO02615

47. decanoyl-CoA:electron-transfer flavoprotein 2,3-oxidoreductase, EC 1.3.3.6, 1.3.8.7, 1.3.8.8, 1.3.99.-
   Decanoyl-CoA + FAD + 3 H+ <-> trans-Dec-2-enoyl-CoA + FADH2  (cytosol)
   Genes: G_RTMO01260 or G_RTMO02304 or G_RTMO04474 or G_RTMO01925 or G_RTMO00865

48. (S)-Hydroxyhexanoyl-CoA hydro-lyase, EC 4.2.1.17, 4.2.1.74
   (S)-Hydroxyhexanoyl-CoA <-> H2O + trans-Hex-2-enoyl-CoA  (cytosol)
   Genes: G_RTMO01440 or G_RTMO02614 or G_RTMO02306 or G_RTMO02615

49. hexanoyl-CoA:electron-transfer flavoprotein 2,3-oxidoreductase, EC 1.3.3.6, 1.3.8.1, 1.3.8.7, 1.3.8.8, 1.3.99.-
   Hexanoyl-CoA + FAD <-> trans-Hex-2-enoyl-CoA + FADH2  (cytosol)
   Genes: G_RTMO01260 or G_RTMO04474 or G_RTMO01925 or G_RTMO02304 or G_RTMO00865

50. 2-methylpropanoyl-CoA:enzyme N6-(dihydrolipoyl)lysine S-(2-methylpropanoyl)transferase, EC 2.3.1.168
   CoA + Enzyme N6-(S-[2-methylpropanoyl]dihydrolipoyl)lysine + H+ -> Dihydrolipoamide-E + 2-Methylpropanoyl-CoA  (cytosol)
   Genes: G_RTMO01147

51. enzyme N6-(dihydrolipoyl)lysine:NAD+ oxidoreductase, EC 1.8.1.4
   Dihydrolipoamide-E + NAD+ <-> Enzyme N6-(lipoyl)lysine + NADH + H+  (cytosol)
   Genes: G_RTMO00135 or G_RTMO00827 or G_RTMO01152

52. 3-methyl-2-oxobutanoate dehydrogenase (2-methylpropanoyl-transferring), EC 1.2.4.4
   Enzyme N6-(lipoyl)lysine + 2-Methyl-1-hydroxypropyl-ThPP -> Enzyme N6-(S-[2-methylpropanoyl]dihydrolipoyl)lysine + Thiamine diphosphate  (cytosol)
   Genes: G_RTMO01150 or G_RTMO01149

53. 3-methyl-2-oxobutanoate dehydrogenase (2-methylpropanoyl-transferring), EC 1.2.4.4
   3-Methyl-2-oxobutanoic + Thiamine diphosphate + H+ -> CO2 + 2-Methyl-1-hydroxypropyl-ThPP  (cytosol)
   Genes: G_RTMO01150 or G_RTMO01149

54. 3-methyl-2-oxobutanoate dehydrogenase (2-methylpropanoyl-transferring), EC 1.2.4.4
   4-Methyl-2-oxopentanoate + Thiamine diphosphate + H+ -> CO2 + 3-Methyl-1-hydroxybutyl-ThPP  (cytosol)
   Genes: G_RTMO01149 or G_RTMO01150

55. 3-methyl-2-oxobutanoate dehydrogenase (2-methylpropanoyl-transferring), EC 1.2.4.4
   Enzyme N6-(lipoyl)lysine + 3-Methyl-1-hydroxybutyl-ThPP -> [Dihydrolipoyllysine-residue-(2-methylpropanoyl)transferase]-S-(3-methylbutanoyl)dihydrolipoyllysine + Thiamine diphosphate  (cytosol)
   Genes: G_RTMO01150 or G_RTMO01149

56. 3-methylbutanoyl-CoA:enzyme N6-(dihydrolipoyl)lysine S-(3-methylbutanoyl)transferase, EC 2.3.1.168
   CoA + [Dihydrolipoyllysine-residue-(2-methylpropanoyl)transferase]-S-(3-methylbutanoyl)dihydrolipoyllysine + H+ -> Dihydrolipoamide-E + 3-Methylbutanoyl-CoA  (cytosol)
   Genes: G_RTMO01147

57. 3-methyl-2-oxobutanoate dehydrogenase (2-methylpropanoyl-transferring), EC 1.2.4.4
   (S)-3-Methyl-2-oxopentanoic + Thiamine diphosphate + H+ -> CO2 + 2-Methyl-1-hydroxybutyl-ThPP  (cytosol)
   Genes: G_RTMO01150 or G_RTMO01149

58. 3-methyl-2-oxobutanoate dehydrogenase (2-methylpropanoyl-transferring), EC 1.2.4.4
   Enzyme N6-(lipoyl)lysine + 2-Methyl-1-hydroxybutyl-ThPP -> S-(2-Methylbutanoyl)-dihydrolipoamide-E + Thiamine diphosphate  (cytosol)
   Genes: G_RTMO01150 or G_RTMO01149

59. (S)-2-methylbutanoyl-CoA:enzyme N6-(dihydrolipoyl)lysine S-(2-methylbutanoyl)transferase, EC 2.3.1.168
   S-(2-Methylbutanoyl)-dihydrolipoamide-E + CoA + 4 H+ -> Dihydrolipoamide-E + (S)-2-Methylbutanoyl-CoA  (cytosol)
   Genes: G_RTMO01147